Pathway: Histidine metabolism - Acinetobacter baumannii D1279779
KEGG pathway abad00340
Organism: Acinetobacter baumannii D1279779 (Prokaryotes > Bacteria > other Gammaproteobacteria > Acinetobacter)
The steps and any description are KEGG's general ones. This genome's genes are matched to them by orthology.
Class: Metabolism > Amino acid metabolism

Histidine biosynthesis, PRPP => histidine (module M00026, complete in this genome):
(1) 5-Phospho-alpha-D-ribose 1-diphosphate <=> 1-(5-Phospho-D-ribosyl)-ATP. 1-(5-Phospho-D-ribosyl)-ATP + Diphosphate <=> ATP + 5-Phospho-alpha-D-ribose 1-diphosphate (R01071, EC 2.4.2.17). Catalysed by ATP phosphoribosyltransferase: hisG (ABD1_06340); ATP phosphoribosyltransferase regulatory subunit: hisZ (ABD1_11880).
(2) 1-(5-Phospho-D-ribosyl)-ATP => Phosphoribosyl-AMP. 1-(5-Phospho-D-ribosyl)-ATP + H2O <=> Phosphoribosyl-AMP + Diphosphate (R04035, EC 3.6.1.31). Catalysed by phosphoribosyl-AMP cyclohydrolase / phosphoribosyl-ATP pyrophosphohydrolase: hisIE (ABD1_03200).
(3) Phosphoribosyl-AMP => 5-(5-Phospho-D-ribosylaminoformimino)-1-(5-phosphoribosyl)-imidazole-4-carboxamide. Phosphoribosyl-AMP + H2O <=> 5-(5-Phospho-D-ribosylaminoformimino)-1-(5-phosphoribosyl)-imidazole-4-carboxamide (R04037, EC 3.5.4.19). Catalysed by phosphoribosyl-AMP cyclohydrolase / phosphoribosyl-ATP pyrophosphohydrolase: hisIE.
(4) 5-(5-Phospho-D-ribosylaminoformimino)-1-(5-phosphoribosyl)-imidazole-4-carboxamide <=> N-(5'-Phospho-D-1'-ribulosylformimino)-5-amino-1-(5''-phospho-D-ribosyl)-4-imidazolecarboxamide (R04640, EC 5.3.1.16). Catalysed by phosphoribosylformimino-5-aminoimidazole carboxamide ribotide isomerase: hisA (ABD1_31180).
(5) N-(5'-Phospho-D-1'-ribulosylformimino)-5-amino-1-(5''-phospho-D-ribosyl)-4-imidazolecarboxamide => D-erythro-1-(Imidazol-4-yl)glycerol 3-phosphate. N-(5'-Phospho-D-1'-ribulosylformimino)-5-amino-1-(5''-phospho-D-ribosyl)-4-imidazolecarboxamide + L-Glutamine <=> D-erythro-1-(Imidazol-4-yl)glycerol 3-phosphate + 1-(5'-Phosphoribosyl)-5-amino-4-imidazolecarboxamide + L-Glutamate (R04558, EC 4.3.2.10). Catalysed by imidazole glycerol-phosphate synthase subunit HisF: hisF (ABD1_31240); imidazole glycerol-phosphate synthase subunit HisH: hisH (ABD1_31150).
(6) D-erythro-1-(Imidazol-4-yl)glycerol 3-phosphate => 3-(Imidazol-4-yl)-2-oxopropyl phosphate. D-erythro-1-(Imidazol-4-yl)glycerol 3-phosphate <=> 3-(Imidazol-4-yl)-2-oxopropyl phosphate + H2O (R03457, EC 4.2.1.19). Catalysed by imidazoleglycerol-phosphate dehydratase: hisB (ABD1_31140).
(7) 3-(Imidazol-4-yl)-2-oxopropyl phosphate <=> L-Histidinol phosphate. L-Histidinol phosphate + 2-Oxoglutarate <=> 3-(Imidazol-4-yl)-2-oxopropyl phosphate + L-Glutamate (R03243, EC 2.6.1.9). Catalysed by histidinol-phosphate aminotransferase: hisC (ABD1_06360).
(8) L-Histidinol phosphate => L-Histidinol. Reaction R03013. No gene is listed for this step.
(9) L-Histidinol => L-Histidinal. L-Histidinol + NAD+ <=> L-Histidinal + NADH + H+ (R03012, EC 1.1.1.23). Catalysed by histidinol dehydrogenase: hisD (ABD1_06350).
(10) L-Histidinal => L-Histidine. L-Histidinal + H2O + NAD+ <=> L-Histidine + NADH + H+ (R01163, EC 1.1.1.23). Catalysed by histidinol dehydrogenase: hisD.

Histidine degradation, histidine => N-formiminoglutamate => glutamate (module M00045, complete in this genome):
(1) L-Histidine => Urocanate. L-Histidine <=> Urocanate + Ammonia (R01168, EC 4.3.1.3). Catalysed by histidine ammonia-lyase: hutH (ABD1_04860), hutH (ABD1_33070).
(2) Urocanate => 4-Imidazolone-5-propanoate. 4-Imidazolone-5-propanoate <=> Urocanate + H2O (R02914, EC 4.2.1.49). Catalysed by urocanate hydratase: hutU (ABD1_33080).
(3) 4-Imidazolone-5-propanoate => N-Formimino-L-glutamate. 4-Imidazolone-5-propanoate + H2O <=> N-Formimino-L-glutamate (R02288, EC 3.5.2.7). Catalysed by imidazolonepropionase: hutI (ABD1_33050).
(4) N-Formimino-L-glutamate => N-Formyl-L-glutamate. Reaction R02286. No gene is listed for this step.
(5) N-Formyl-L-glutamate => L-Glutamate. Reaction R00525. No gene is listed for this step.
- Alternative to steps 4-5: N-Formimino-L-glutamate => L-Glutamate. N-Formimino-L-glutamate + H2O <=> L-Glutamate + Formamide (R02285, EC 3.5.3.8). Catalysed by formiminoglutamase: hutG (ABD1_33040).

Further reactions:
- L-Glutamate + L-Cysteine => gamma-L-Glutamyl-L-cysteine. ATP + L-Glutamate + L-Cysteine <=> ADP + Orthophosphate + gamma-L-Glutamyl-L-cysteine (R00894, EC 6.3.2.2). Catalysed by glutamate---cysteine ligase: gshA (ABD1_32690).
- L-Histidine => Histamine. L-Histidine <=> Histamine + CO2 (R01167, EC 4.1.1.22). Catalysed by histidine decarboxylase: basG (ABD1_23740).

Modules complete in this genome:
- Histidine biosynthesis, PRPP => histidine (M00026)
- Histidine degradation, histidine => N-formiminoglutamate => glutamate (M00045)
